SRR22360833_bin.19 (ParkinsonLab/Chicken_microbiome): phosphatidylcholine biosynthesis I
Organism: an organism or community that the file does not name
4 reactions and 1 gene.

1. CDP-choline:1,2-diacyl-sn-glycerol cholinephosphotransferase, EC 2.7.8.2, 2.7.8.16
   CDPcholine + 1,2-Diacyl-sn-glycerol => H+ + CMP + Lecithin  (cytosol)
   Genes: k141_144605_615_1634
   KEGG R01321; MetaNetX MNXR106923

2. CDP-choline:1-alkyl-2-acetylglycerol cholinephosphotransferase, EC 2.7.8.2, 2.7.8.16
   CDPcholine + 1-Alkyl-2-acetyl-sn-glycerol <=> H+ + CMP + 2-Acetyl-1-alkyl-sn-glycero-3-phosphocholine  (cytosol)
   Genes: k141_144605_615_1634
   KEGG R04321; MetaNetX MNXR108810

3. CMP-N-trimethyl-2-aminoethylphosphonate:1,2-diacylglycerol cholinephosphotransferase, EC 2.7.8.2, 2.7.8.16
   1,2-Diacyl-sn-glycerol + CMP-2-trimethylaminoethylphosphonate <=> H+ + CMP + Diacylglyceryl-2-trimethylaminoethylphosphonate  (cytosol)
   Genes: k141_144605_615_1634
   KEGG R04922; MetaNetX MNXR109221

4. rxn07266, EC 2.7.8.2, 2.7.8.16
   CDPcholine + 1-Alkyl-2-acylglycerol <=> H+ + CMP + 1-Radyl-2-acyl-sn-glycero-3-phosphocholine  (cytosol)
   Genes: k141_144605_615_1634
   MetaNetX MNXR95531